One subsystem of Path2Models BMID000000141487, a genome-scale metabolic model of Beutenbergia cavernae (strain ATCC BAA-8 / DSM 12333 / NBRC 16432): 21 reactions and 36 genes.
The model assigns no subsystems; reactions are grouped by the KEGG pathway of their KEGG reaction, so a group may be only a fragment of its pathway. Arrows are two-way because the pipeline did not curate directions.

1. pyruvate:pyruvate acetaldehydetransferase (decarboxylating), EC 2.2.1.6, 4.1.3.18
   H(+) + 2 pyruvate ⇌ CO(2) + 2-acetyllactate  (intracellular)
   Genes: Bcav_1408 or Bcav_1409 or MetaCyc_GI1Z_1429_MONOMER or MetaCyc_GI1Z_1428_MONOMER

2. 2,3-Dihydroxy-3-methylbutanoate:NADP+ oxidoreductase (isomerizing), EC 1.1.1.86
   H(+) + 2-acetyllactate + NADPH ⇌ NADP(+) + 2,3-dihydroxy-3-methylbutanoate  (intracellular)
   Genes: Bcav_1410 or MetaCyc_GI1Z_1430_MONOMER

3. 2,3-Dihydroxy-3-methylbutanoate hydro-lyase, EC 4.2.1.9
   2,3-dihydroxy-3-methylbutanoate ⇌ H2O + 3-methyl-2-oxobutanoate  (intracellular)
   Genes: Bcav_0196 or Bcav_1404 or Bcav_1406 or Bcav_1490 or MetaCyc_GI1Z_199_MONOMER or MetaCyc_GI1Z_1420_MONOMER or MetaCyc_GI1Z_1422_MONOMER or MetaCyc_GI1Z_1510_MONOMER

4. L-Valine:2-oxoglutarate aminotransferase, EC 2.6.1.42, 2.6.1.6
   3-methyl-2-oxobutanoate + L-glutamate ⇌ L-valine zwitterion + 2-oxoglutarate  (intracellular)
   Genes: Bcav_1418 or Bcav_1977 or Bcav_4087 or MetaCyc_GI1Z_1438_MONOMER

5. 5,10-Methylenetetrahydrofolate:3-methyl-2-oxobutanoate hydroxymethyltransferase, EC 2.1.2.11
   (6R)-5,10-methylenetetrahydrofolate + H2O + 3-methyl-2-oxobutanoate ⇌ (6S)-5,6,7,8-tetrahydrofolate + 2-dehydropantoate  (intracellular)
   Genes: Bcav_1847 or MetaCyc_GI1Z_1873_MONOMER

6. (R)-Pantoate:NADP+ 2-oxidoreductase, EC 1.1.1.169
   H(+) + NADPH + 2-dehydropantoate ⇌ NADP(+) + (R)-pantoate  (intracellular)
   Genes: Bcav_4029 or MetaCyc_GI1Z_4082_MONOMER

7. 5,6-Dihydrouracil:NADP+ oxidoreductase, EC 1.3.1.1, 1.3.1.2
   H(+) + uracil + NADPH ⇌ NADP(+) + 5,6-dihydrouracil  (intracellular)

8. 5,6-Dihydrouracil amidohydrolase, EC 3.5.2.2
   H2O + 5,6-dihydrouracil ⇌ H(+) + N-carbamoyl-beta-alaninate  (intracellular)
   Genes: Bcav_2578 or MetaCyc_GI1Z_2615_MONOMER

9. N-Carbamoyl-beta-alanine amidohydrolase, EC 3.5.1.6
   2 H(+) + H2O + N-carbamoyl-beta-alaninate ⇌ CO(2) + beta-alanine zwitterion + NH4(+)  (intracellular)
   Genes: MetaCyc_GI1Z_2616_MONOMER

10. (R)-Pantoate:beta-alanine ligase (AMP-forming), EC 6.3.2.1
   H(+) + diphosphate(3-) + AMP + (R)-pantothenate ⇌ beta-alanine zwitterion + ATP + (R)-pantoate  (intracellular)
   Genes: MetaCyc_GI1Z_726_MONOMER

11. N-[(R)-4'-Phosphopantothenoyl]-L-cysteine carboxy-lyase, EC 4.1.1.36
   H(+) + N-[(R)-4-phosphonatopantothenoyl]-L-cysteinate ⇌ CO(2) + D-pantetheine 4'-phosphate  (intracellular)
   Genes: Bcav_2044 or MetaCyc_GI1Z_2074_MONOMER

12. ATP:pantothenate 4'-phosphotransferase, EC 2.7.1.33, 2.7.1.34
   H(+) + D-pantetheine 4'-phosphate + ADP ⇌ pantetheine + ATP  (intracellular)
   Genes: Bcav_3100

13. ATP:pantetheine-4'-phosphate adenylyltransferase, EC 2.7.7.3
   H(+) + ATP + D-pantetheine 4'-phosphate ⇌ diphosphate(3-) + 3'-dephospho-CoA(2-)  (intracellular)
   Genes: Bcav_1605 or MetaCyc_GI1Z_1627_MONOMER

14. ATP:dephospho-CoA 3'-phosphotransferase, EC 2.7.1.24
   H(+) + CoA + ADP ⇌ ATP + 3'-dephospho-CoA(2-)  (intracellular)
   Genes: Bcav_2187 or MetaCyc_GI1Z_2218_MONOMER

15. Dephospho-CoA nucleotidohydrolase, EC 3.6.1.9
   H2O + 3'-dephospho-CoA(2-) ⇌ 2 H(+) + AMP + D-pantetheine 4'-phosphate  (intracellular)
   Genes: Bcav_1605

16. [Acyl-carrier-protein] 4'-pantetheine-phosphohydrolase, EC 3.1.4.14
   H2O + holo-[acyl-carrier protein] ⇌ apo-[acyl-carrier protein] + D-pantetheine 4'-phosphate  (intracellular)

17. CoA:apo-[acyl-carrier-protein] pantetheinephosphotransferase, EC 2.7.8.-, 2.7.8.7
   CoA + apo-[acyl-carrier protein] ⇌ adenosine 3',5'-bisphosphate + holo-[acyl-carrier protein]  (intracellular)
   Genes: Bcav_3084 or MetaCyc_GI1Z_3128_MONOMER

18. (R)-4'-Phosphopantothenate:L-cysteine ligase, EC 6.3.2.5
   H(+) + diphosphate(3-) + AMP + N-[(R)-4-phosphonatopantothenoyl]-L-cysteinate ⇌ ATP + (R)-4'-phosphopantothenate + L-cysteine zwitterion  (intracellular)
   Genes: Bcav_2044

19. (R)-4'-Phosphopantothenate:L-cysteine ligase, EC 6.3.2.5
   (R)-4'-phosphopantothenate + L-cysteine zwitterion + CTP(3-) ⇌ H(+) + diphosphate(3-) + CMP + N-[(R)-4-phosphonatopantothenoyl]-L-cysteinate  (intracellular)
   Genes: Bcav_2044 or MetaCyc_GI1Z_2074_MONOMER

20. ATP:pantothenate 4'-phosphotransferase, EC 2.7.1.33
   H(+) + N-[(R)-4-phosphonatopantothenoyl]-L-cysteinate + ADP ⇌ ATP + N-[(R)-pantothenoyl]-L-cysteinate  (intracellular)
   Genes: Bcav_3100

21. ATP:pantothenate 4'-phosphotransferase, EC 2.7.1.33
   H(+) + (R)-4'-phosphopantothenate + ADP ⇌ ATP + (R)-pantothenate  (intracellular)
   Genes: Bcav_3100 or MetaCyc_GI1Z_3144_MONOMER

Subsystem: Pantothenate and CoA biosynthesis